# Cardiolipin Biosynthesis CL(10:0/15:0/20:1(13Z)/27:1(9Z)) (PW004879)

Organism: Saccharomyces cerevisiae S288C
Source: YMDB

## Reactions of these enzymes among the pathway's metabolites
1. PA(10:0/15:0) + Hydrogen Ion + Cytidine triphosphate => Pyrophosphate + CDP-DG(10:0/15:0); enzyme: Phosphatidate cytidylyltransferase (CDS1), Phosphatidate cytidylyltransferase, mitochondrial (TAM41)
2. CDP-DG(10:0/15:0) + Glycerol 3-phosphate => PGP(16:0/16:0) + Hydrogen Ion + Cytidine monophosphate; enzyme: CDP-diacylglycerol--glycerol-3-phosphate 3-phosphatidyltransferase (PGS1)
3. PGP(16:0/16:0) + water => phosphate + PG(16:0/16:0); enzyme: Phosphatidylglycerophosphatase GEP4, mitochondrial (GEP4)
4. PG(16:0/16:0) + CDP-DG(20:1(13Z)/27:1(9Z)) => Cytidine monophosphate + Hydrogen Ion + CL(10:0/15:0/20:1(13Z)/27:1(9Z)); enzyme: Cardiolipin synthase (CRD1)
5. CL(10:0/15:0/20:1(13Z)/27:1(9Z)) => 1-MLCL(0:0/10:0/15:0/20:1(13Z)); enzyme: Cld1p (N1P9W4)
6. 2-MLCL(16:0/16:0/16:0/0:0) => CL(10:0/15:0/20:1(13Z)/27:1(9Z)); enzyme: Taz1p (N1NWI7)

## Proteins
Probable 1-acyl-sn-glycerol-3-phosphate acyltransferase (SLC1, YDL052C, P33333); Glycerol-3-phosphate O-acyltransferase 1 (GPT1, YBL011W, P32784); Glycerol-3-phosphate O-acyltransferase 2 (GPT2, YKR067W, P36148); Lysophospholipid acyltransferase (ALE1, YOR175C, Q08548); CDP-diacylglycerol--glycerol-3-phosphate 3-phosphatidyltransferase (PGS1, YCL004W, P25578); Phosphatidate cytidylyltransferase (CDS1, YBR029C, P38221); Cardiolipin synthase (CRD1, YDL142C, Q07560); Lipase 5 (TGL5, YOR081C, Q12043); Lipase 4 (TGL4, YKR089C, P36165); Phosphatidylglycerophosphatase GEP4, mitochondrial (GEP4, YHR100C, P38812); Taz1p (N1NWI7); Cld1p (N1P9W4); Mitochondrial distribution and morphology protein 35 (MDM35, YKL053C-A, O60200); Mitochondrial distribution and morphology protein 10 (MDM10, YAL010C, P18409); Maintenance of mitochondrial morphology protein 1 (MMM1, YLL006W, P41800); Mitochondrial distribution and morphology protein 34 (MDM34, YGL219C, P53083); Phosphatidate cytidylyltransferase, mitochondrial (TAM41, YGR046W, P53230); Protein UPS1, mitochondrial (UPS1, YLR193C, Q05776); Lysophosphatidic acid:oleoyl-CoA acyltransferase 1 (LOA1, YPR139C, Q06508); Mitochondrial distribution and morphology protein 12 (MDM12, YOL009C, Q92328)

## Metabolites
Coenzyme A; Glycerol 3-phosphate; Pyrophosphate; LPA(16:0/0:0); Cytidine triphosphate; Palmityl-CoA; Dihydroxyacetone phosphate; Cytidine monophosphate; NADPH; NADP; hexadec-2-enoyl-CoA; palmitoyl-CoA; hydron; water; phosphate; PA(16:0/16:1(9Z)); CL(10:0/15:0/20:1(13Z)/27:1(9Z)); 1-MLCL(0:0/10:0/15:0/20:1(13Z)); 2-MLCL(16:0/16:0/16:0/0:0); CDP-DG(10:0/15:0); CDP-DG(20:1(13Z)/27:1(9Z)); PA(10:0/15:0); PGP(16:0/16:0); PG(16:0/16:0); Glycerone phosphate